# Fatty acid metabolism - Saccoglossus kowalevskii (acorn worm)
KEGG pathway sko01212
Organism: Saccoglossus kowalevskii (acorn worm) (Eukaryotes > Animals > other Deuterostomes > Hemichordates)
The steps and any description are KEGG's general ones. This genome's genes are matched to them by orthology.
Class: Pathway map

## Fatty acid biosynthesis, elongation (module M00083, complete in this genome)
Step 1: Acetyl-[acyl-carrier protein] + Malonyl-[acyl-carrier protein] => Acetoacetyl-[acp]. Acetyl-[acyl-carrier protein] + Malonyl-[acyl-carrier protein] <=> Acetoacetyl-[acp] + CO2 + Acyl-carrier protein (R04355, EC 2.3.1.179, 2.3.1.85). Catalysed by fatty acid synthase, animal type: 100369299, 100369443, 100370573, 100374692, 100376755, 102807132; 3-oxoacyl-[acyl-carrier-protein] synthase II: 100374758.
Step 2: Acetoacetyl-[acp] => (3R)-3-Hydroxybutanoyl-[acyl-carrier protein]. (3R)-3-Hydroxybutanoyl-[acyl-carrier protein] + NADP+ <=> Acetoacetyl-[acp] + NADPH + H+ (R04533, EC 2.3.1.85, 1.1.1.-). Catalysed by fatty acid synthase, animal type: 100369299, 100369443, 100370573, 100374692, 100376755, 102807132; carbonyl reductase 4 / 3-oxoacyl-[acyl-carrier protein] reductase beta subunit: 100378185.
Step 3: (3R)-3-Hydroxybutanoyl-[acyl-carrier protein] => But-2-enoyl-[acyl-carrier protein]. (3R)-3-Hydroxybutanoyl-[acyl-carrier protein] <=> But-2-enoyl-[acyl-carrier protein] + H2O (R04428, EC 2.3.1.85). Catalysed by fatty acid synthase, animal type: 100369299, 100369443, 100370573, 100374692, 100376755, 102807132.
Step 4: But-2-enoyl-[acyl-carrier protein] => Butyryl-[acp]. Butyryl-[acp] + NADP+ <=> But-2-enoyl-[acyl-carrier protein] + NADPH + H+ (R04430, EC 2.3.1.85, 1.3.1.-). Catalysed by fatty acid synthase, animal type: 100369299, 100369443, 100370573, 100374692, 100376755, 102807132; mitochondrial enoyl-[acyl-carrier protein] reductase / trans-2-enoyl-CoA reductase: 100371192, 102803511.
Step 5: Butyryl-[acp] + Malonyl-[acyl-carrier protein] => 3-Oxohexanoyl-[acp]. Butyryl-[acp] + Malonyl-[acyl-carrier protein] <=> 3-Oxohexanoyl-[acp] + CO2 + Acyl-carrier protein (R04952, EC 2.3.1.179, 2.3.1.85). Catalysed by fatty acid synthase, animal type: 100369299, 100369443, 100370573, 100374692, 100376755, 102807132; 3-oxoacyl-[acyl-carrier-protein] synthase II: 100374758.
Step 6: 3-Oxohexanoyl-[acp] => (3R)-3-Hydroxyhexanoyl-[acyl-carrier protein]. (3R)-3-Hydroxyhexanoyl-[acyl-carrier protein] + NADP+ <=> 3-Oxohexanoyl-[acp] + NADPH + H+ (R04953, EC 2.3.1.85, 1.1.1.-). Catalysed by fatty acid synthase, animal type: 100369299, 100369443, 100370573, 100374692, 100376755, 102807132; carbonyl reductase 4 / 3-oxoacyl-[acyl-carrier protein] reductase beta subunit: 100378185.
Step 7: (3R)-3-Hydroxyhexanoyl-[acyl-carrier protein] => trans-Hex-2-enoyl-[acp]. (3R)-3-Hydroxyhexanoyl-[acyl-carrier protein] <=> trans-Hex-2-enoyl-[acp] + H2O (R04954, EC 2.3.1.85). Catalysed by fatty acid synthase, animal type: 100369299, 100369443, 100370573, 100374692, 100376755, 102807132.
Step 8: trans-Hex-2-enoyl-[acp] => Hexanoyl-[acp]. Hexanoyl-[acp] + NADP+ <=> trans-Hex-2-enoyl-[acp] + NADPH + H+ (R04956, EC 2.3.1.85, 1.3.1.-). Catalysed by fatty acid synthase, animal type: 100369299, 100369443, 100370573, 100374692, 100376755, 102807132; mitochondrial enoyl-[acyl-carrier protein] reductase / trans-2-enoyl-CoA reductase: 100371192, 102803511.
Step 9: Hexanoyl-[acp] + Malonyl-[acyl-carrier protein] => 3-Oxooctanoyl-[acp]. Hexanoyl-[acp] + Malonyl-[acyl-carrier protein] <=> 3-Oxooctanoyl-[acp] + CO2 + Acyl-carrier protein (R04957, EC 2.3.1.179, 2.3.1.85). Catalysed by fatty acid synthase, animal type: 100369299, 100369443, 100370573, 100374692, 100376755, 102807132; 3-oxoacyl-[acyl-carrier-protein] synthase II: 100374758.
Step 10: 3-Oxooctanoyl-[acp] => (3R)-3-Hydroxyoctanoyl-[acyl-carrier protein]. (3R)-3-Hydroxyoctanoyl-[acyl-carrier protein] + NADP+ <=> 3-Oxooctanoyl-[acp] + NADPH + H+ (R04536, EC 2.3.1.85, 1.1.1.-). Catalysed by fatty acid synthase, animal type: 100369299, 100369443, 100370573, 100374692, 100376755, 102807132; carbonyl reductase 4 / 3-oxoacyl-[acyl-carrier protein] reductase beta subunit: 100378185.
Step 11: (3R)-3-Hydroxyoctanoyl-[acyl-carrier protein] => trans-Oct-2-enoyl-[acp]. (3R)-3-Hydroxyoctanoyl-[acyl-carrier protein] <=> trans-Oct-2-enoyl-[acp] + H2O (R04537, EC 2.3.1.85). Catalysed by fatty acid synthase, animal type: 100369299, 100369443, 100370573, 100374692, 100376755, 102807132.
Step 12: trans-Oct-2-enoyl-[acp] => Octanoyl-[acp]. Octanoyl-[acp] + NADP+ <=> trans-Oct-2-enoyl-[acp] + NADPH + H+ (R04959, EC 2.3.1.85, 1.3.1.-). Catalysed by fatty acid synthase, animal type: 100369299, 100369443, 100370573, 100374692, 100376755, 102807132; mitochondrial enoyl-[acyl-carrier protein] reductase / trans-2-enoyl-CoA reductase: 100371192, 102803511.
Step 13: Octanoyl-[acp] + Malonyl-[acyl-carrier protein] => 3-Oxodecanoyl-[acp]. Octanoyl-[acp] + Malonyl-[acyl-carrier protein] <=> 3-Oxodecanoyl-[acp] + CO2 + Acyl-carrier protein (R04960, EC 2.3.1.179, 2.3.1.85). Catalysed by fatty acid synthase, animal type: 100369299, 100369443, 100370573, 100374692, 100376755, 102807132; 3-oxoacyl-[acyl-carrier-protein] synthase II: 100374758.
Step 14: 3-Oxodecanoyl-[acp] => (3R)-3-Hydroxydecanoyl-[acyl-carrier protein]. (3R)-3-Hydroxydecanoyl-[acyl-carrier protein] + NADP+ <=> 3-Oxodecanoyl-[acp] + NADPH (R04534, EC 2.3.1.85, 1.1.1.-). Catalysed by fatty acid synthase, animal type: 100369299, 100369443, 100370573, 100374692, 100376755, 102807132; carbonyl reductase 4 / 3-oxoacyl-[acyl-carrier protein] reductase beta subunit: 100378185.
Step 15: (3R)-3-Hydroxydecanoyl-[acyl-carrier protein] => trans-Dec-2-enoyl-[acp]. (3R)-3-Hydroxydecanoyl-[acyl-carrier protein] <=> trans-Dec-2-enoyl-[acp] + H2O (R04535, EC 2.3.1.85). Catalysed by fatty acid synthase, animal type: 100369299, 100369443, 100370573, 100374692, 100376755, 102807132.
Step 16: trans-Dec-2-enoyl-[acp] => Decanoyl-[acp]. Decanoyl-[acp] + NADP+ <=> trans-Dec-2-enoyl-[acp] + NADPH + H+ (R04962, EC 2.3.1.85, 1.3.1.-). Catalysed by fatty acid synthase, animal type: 100369299, 100369443, 100370573, 100374692, 100376755, 102807132; mitochondrial enoyl-[acyl-carrier protein] reductase / trans-2-enoyl-CoA reductase: 100371192, 102803511.
Step 17: Decanoyl-[acp] + Malonyl-[acyl-carrier protein] => 3-Oxododecanoyl-[acp]. Decanoyl-[acp] + Malonyl-[acyl-carrier protein] <=> 3-Oxododecanoyl-[acp] + CO2 + Acyl-carrier protein (R04963, EC 2.3.1.179, 2.3.1.85). Catalysed by fatty acid synthase, animal type: 100369299, 100369443, 100370573, 100374692, 100376755, 102807132; 3-oxoacyl-[acyl-carrier-protein] synthase II: 100374758.
Step 18: 3-Oxododecanoyl-[acp] => (3R)-3-Hydroxydodecanoyl-[acyl-carrier protein]. (3R)-3-Hydroxydodecanoyl-[acyl-carrier protein] + NADP+ <=> 3-Oxododecanoyl-[acp] + NADPH + H+ (R04964, EC 2.3.1.85, 1.1.1.-). Catalysed by fatty acid synthase, animal type: 100369299, 100369443, 100370573, 100374692, 100376755, 102807132; carbonyl reductase 4 / 3-oxoacyl-[acyl-carrier protein] reductase beta subunit: 100378185.
Step 19: (3R)-3-Hydroxydodecanoyl-[acyl-carrier protein] => trans-Dodec-2-enoyl-[acp]. (3R)-3-Hydroxydodecanoyl-[acyl-carrier protein] <=> trans-Dodec-2-enoyl-[acp] + H2O (R04965, EC 2.3.1.85). Catalysed by fatty acid synthase, animal type: 100369299, 100369443, 100370573, 100374692, 100376755, 102807132.
Step 20: trans-Dodec-2-enoyl-[acp] => Dodecanoyl-[acyl-carrier protein]. Dodecanoyl-[acyl-carrier protein] + NADP+ <=> trans-Dodec-2-enoyl-[acp] + NADPH + H+ (R04725, EC 2.3.1.85, 1.3.1.-). Catalysed by fatty acid synthase, animal type: 100369299, 100369443, 100370573, 100374692, 100376755, 102807132; mitochondrial enoyl-[acyl-carrier protein] reductase / trans-2-enoyl-CoA reductase: 100371192, 102803511.
Step 21: Dodecanoyl-[acyl-carrier protein] + Malonyl-[acyl-carrier protein] => 3-Oxotetradecanoyl-[acp]. Dodecanoyl-[acyl-carrier protein] + Malonyl-[acyl-carrier protein] <=> 3-Oxotetradecanoyl-[acp] + CO2 + Acyl-carrier protein (R04726, EC 2.3.1.179, 2.3.1.85). Catalysed by fatty acid synthase, animal type: 100369299, 100369443, 100370573, 100374692, 100376755, 102807132; 3-oxoacyl-[acyl-carrier-protein] synthase II: 100374758.
Step 22: 3-Oxotetradecanoyl-[acp] => (3R)-3-Hydroxytetradecanoyl-[acyl-carrier protein]. (3R)-3-Hydroxytetradecanoyl-[acyl-carrier protein] + NADP+ <=> 3-Oxotetradecanoyl-[acp] + NADPH + H+ (R04566, EC 2.3.1.85, 1.1.1.-). Catalysed by fatty acid synthase, animal type: 100369299, 100369443, 100370573, 100374692, 100376755, 102807132; carbonyl reductase 4 / 3-oxoacyl-[acyl-carrier protein] reductase beta subunit: 100378185.
Step 23: (3R)-3-Hydroxytetradecanoyl-[acyl-carrier protein] => trans-Tetradec-2-enoyl-[acp]. (3R)-3-Hydroxytetradecanoyl-[acyl-carrier protein] <=> trans-Tetradec-2-enoyl-[acp] + H2O (R04568, EC 2.3.1.85). Catalysed by fatty acid synthase, animal type: 100369299, 100369443, 100370573, 100374692, 100376755, 102807132.
Step 24: trans-Tetradec-2-enoyl-[acp] => Tetradecanoyl-[acp]. Tetradecanoyl-[acp] + NADP+ <=> trans-Tetradec-2-enoyl-[acp] + NADPH + H+ (R04967, EC 2.3.1.85, 1.3.1.-). Catalysed by fatty acid synthase, animal type: 100369299, 100369443, 100370573, 100374692, 100376755, 102807132; mitochondrial enoyl-[acyl-carrier protein] reductase / trans-2-enoyl-CoA reductase: 100371192, 102803511.
Step 25: Tetradecanoyl-[acp] + Malonyl-[acyl-carrier protein] => 3-Oxohexadecanoyl-[acp]. Tetradecanoyl-[acp] + Malonyl-[acyl-carrier protein] <=> 3-Oxohexadecanoyl-[acp] + CO2 + Acyl-carrier protein (R04968, EC 2.3.1.179, 2.3.1.85). Catalysed by fatty acid synthase, animal type: 100369299, 100369443, 100370573, 100374692, 100376755, 102807132; 3-oxoacyl-[acyl-carrier-protein] synthase II: 100374758.
Step 26: 3-Oxohexadecanoyl-[acp] => (3R)-3-Hydroxypalmitoyl-[acyl-carrier protein]. (3R)-3-Hydroxypalmitoyl-[acyl-carrier protein] + NADP+ <=> 3-Oxohexadecanoyl-[acp] + NADPH + H+ (R04543, EC 2.3.1.85, 1.1.1.-). Catalysed by fatty acid synthase, animal type: 100369299, 100369443, 100370573, 100374692, 100376755, 102807132; carbonyl reductase 4 / 3-oxoacyl-[acyl-carrier protein] reductase beta subunit: 100378185.
Step 27: (3R)-3-Hydroxypalmitoyl-[acyl-carrier protein] => trans-Hexadec-2-enoyl-[acp]. (3R)-3-Hydroxypalmitoyl-[acyl-carrier protein] <=> trans-Hexadec-2-enoyl-[acp] + H2O (R04544, EC 2.3.1.85). Catalysed by fatty acid synthase, animal type: 100369299, 100369443, 100370573, 100374692, 100376755, 102807132.
Step 28: trans-Hexadec-2-enoyl-[acp] => Hexadecanoyl-[acp]. Hexadecanoyl-[acp] + NADP+ <=> trans-Hexadec-2-enoyl-[acp] + NADPH + H+ (R04970, EC 2.3.1.85, 1.3.1.-). Catalysed by fatty acid synthase, animal type: 100369299, 100369443, 100370573, 100374692, 100376755, 102807132; mitochondrial enoyl-[acyl-carrier protein] reductase / trans-2-enoyl-CoA reductase: 100371192, 102803511.

## beta-Oxidation (module M00087, complete in this genome)
Step 1: Palmitoyl-CoA => trans-Hexadec-2-enoyl-CoA. Palmitoyl-CoA + FAD <=> trans-Hexadec-2-enoyl-CoA + FADH2 (R01279, EC 1.3.3.6, 1.3.8.7, 1.3.8.8, 1.3.8.9). Catalysed by acyl-CoA oxidase: 100367747, 100372260, 100375404, 100376559, 100376959, 102806573, 102807713; acyl-CoA dehydrogenase: 100368424, 100369789, 100372993; long-chain-acyl-CoA dehydrogenase: 100375371; very long chain acyl-CoA dehydrogenase: 100369524.
Step 2: trans-Hexadec-2-enoyl-CoA <=> (S)-3-Hydroxyhexadecanoyl-CoA. (S)-3-Hydroxyhexadecanoyl-CoA <=> trans-Hexadec-2-enoyl-CoA + H2O (R04738, EC 4.2.1.17). Catalysed by enoyl-CoA hydratase: 100377615; enoyl-CoA hydratase / long-chain 3-hydroxyacyl-CoA dehydrogenase: HADHA (100369576).
Step 3: (S)-3-Hydroxyhexadecanoyl-CoA <=> 3-Oxopalmitoyl-CoA. (S)-3-Hydroxyhexadecanoyl-CoA + NAD+ <=> 3-Oxopalmitoyl-CoA + NADH + H+ (R04737, EC 1.1.1.211, 1.1.1.35). Catalysed by 3-hydroxyacyl-CoA dehydrogenase: 100374558, 102802639; enoyl-CoA hydratase / long-chain 3-hydroxyacyl-CoA dehydrogenase: HADHA.
Step 4: 3-Oxopalmitoyl-CoA <=> Tetradecanoyl-CoA + Acetyl-CoA. Tetradecanoyl-CoA + Acetyl-CoA <=> CoA + 3-Oxopalmitoyl-CoA (R03991, EC 2.3.1.16). Catalysed by acetyl-CoA acyltransferase 2: 100367814; acetyl-CoA acyltransferase 1: 100372855.
Step 5: Tetradecanoyl-CoA => trans-Tetradec-2-enoyl-CoA. Tetradecanoyl-CoA + FAD <=> trans-Tetradec-2-enoyl-CoA + FADH2 (R03990, EC 1.3.3.6, 1.3.8.7, 1.3.8.8, 1.3.8.9). Catalysed by acyl-CoA oxidase: 100367747, 100372260, 100375404, 100376559, 100376959, 102806573, 102807713; acyl-CoA dehydrogenase: 100368424, 100369789, 100372993; long-chain-acyl-CoA dehydrogenase: 100375371; very long chain acyl-CoA dehydrogenase: 100369524.
Step 6: trans-Tetradec-2-enoyl-CoA <=> (S)-3-Hydroxytetradecanoyl-CoA. (S)-3-Hydroxytetradecanoyl-CoA <=> trans-Tetradec-2-enoyl-CoA + H2O (R04740, EC 4.2.1.17). Catalysed by enoyl-CoA hydratase: 100377615; enoyl-CoA hydratase / long-chain 3-hydroxyacyl-CoA dehydrogenase: HADHA.
Step 7: (S)-3-Hydroxytetradecanoyl-CoA <=> 3-Oxotetradecanoyl-CoA. (S)-3-Hydroxytetradecanoyl-CoA + NAD+ <=> 3-Oxotetradecanoyl-CoA + NADH (R04739, EC 1.1.1.211, 1.1.1.35). Catalysed by 3-hydroxyacyl-CoA dehydrogenase: 100374558, 102802639; enoyl-CoA hydratase / long-chain 3-hydroxyacyl-CoA dehydrogenase: HADHA.
Step 8: 3-Oxotetradecanoyl-CoA <=> Lauroyl-CoA + Acetyl-CoA. Lauroyl-CoA + Acetyl-CoA <=> CoA + 3-Oxotetradecanoyl-CoA (R03858, EC 2.3.1.16). Catalysed by acetyl-CoA acyltransferase 2: 100367814; acetyl-CoA acyltransferase 1: 100372855.
Step 9: Lauroyl-CoA => 2-trans-Dodecenoyl-CoA. Lauroyl-CoA + FAD <=> 2-trans-Dodecenoyl-CoA + FADH2 (R03857, EC 1.3.3.6, 1.3.8.7, 1.3.8.8). Catalysed by acyl-CoA oxidase: 100367747, 100372260, 100375404, 100376559, 100376959, 102806573, 102807713; acyl-CoA dehydrogenase: 100368424, 100369789, 100372993; long-chain-acyl-CoA dehydrogenase: 100375371.
Step 10: 2-trans-Dodecenoyl-CoA <=> (S)-3-Hydroxydodecanoyl-CoA. (S)-3-Hydroxydodecanoyl-CoA <=> 2-trans-Dodecenoyl-CoA + H2O (R04170, EC 4.2.1.17). Catalysed by enoyl-CoA hydratase: 100377615; enoyl-CoA hydratase / long-chain 3-hydroxyacyl-CoA dehydrogenase: HADHA.
Step 11: (S)-3-Hydroxydodecanoyl-CoA <=> 3-Oxododecanoyl-CoA. (S)-3-Hydroxydodecanoyl-CoA + NAD+ <=> 3-Oxododecanoyl-CoA + NADH + H+ (R04741, EC 1.1.1.211, 1.1.1.35). Catalysed by 3-hydroxyacyl-CoA dehydrogenase: 100374558, 102802639; enoyl-CoA hydratase / long-chain 3-hydroxyacyl-CoA dehydrogenase: HADHA.
Step 12: 3-Oxododecanoyl-CoA <=> Decanoyl-CoA + Acetyl-CoA. Decanoyl-CoA + Acetyl-CoA <=> CoA + 3-Oxododecanoyl-CoA (R04742, EC 2.3.1.16). Catalysed by acetyl-CoA acyltransferase 2: 100367814; acetyl-CoA acyltransferase 1: 100372855.
Step 13: Decanoyl-CoA => trans-Dec-2-enoyl-CoA. Decanoyl-CoA + FAD <=> trans-Dec-2-enoyl-CoA + FADH2 (R04754, EC 1.3.3.6, 1.3.8.7, 1.3.8.8). Catalysed by acyl-CoA oxidase: 100367747, 100372260, 100375404, 100376559, 100376959, 102806573, 102807713; acyl-CoA dehydrogenase: 100368424, 100369789, 100372993; long-chain-acyl-CoA dehydrogenase: 100375371.
Step 14: trans-Dec-2-enoyl-CoA <=> (S)-Hydroxydecanoyl-CoA. (S)-Hydroxydecanoyl-CoA <=> trans-Dec-2-enoyl-CoA + H2O (R04744, EC 4.2.1.17). Catalysed by enoyl-CoA hydratase: 100377615; enoyl-CoA hydratase / long-chain 3-hydroxyacyl-CoA dehydrogenase: HADHA.
Step 15: (S)-Hydroxydecanoyl-CoA <=> 3-Oxodecanoyl-CoA. (S)-Hydroxydecanoyl-CoA + NAD+ <=> 3-Oxodecanoyl-CoA + NADH + H+ (R04743, EC 1.1.1.211, 1.1.1.35). Catalysed by 3-hydroxyacyl-CoA dehydrogenase: 100374558, 102802639; enoyl-CoA hydratase / long-chain 3-hydroxyacyl-CoA dehydrogenase: HADHA.
Step 16: 3-Oxodecanoyl-CoA <=> Octanoyl-CoA + Acetyl-CoA. Octanoyl-CoA + Acetyl-CoA <=> CoA + 3-Oxodecanoyl-CoA (R03778, EC 2.3.1.16). Catalysed by acetyl-CoA acyltransferase 2: 100367814; acetyl-CoA acyltransferase 1: 100372855.
Step 17: Octanoyl-CoA => trans-Oct-2-enoyl-CoA. Octanoyl-CoA + FAD <=> trans-Oct-2-enoyl-CoA + FADH2 (R03777, EC 1.3.3.6, 1.3.8.7, 1.3.8.8). Catalysed by acyl-CoA oxidase: 100367747, 100372260, 100375404, 100376559, 100376959, 102806573, 102807713; acyl-CoA dehydrogenase: 100368424, 100369789, 100372993; long-chain-acyl-CoA dehydrogenase: 100375371.
Step 18: trans-Oct-2-enoyl-CoA <=> (S)-3-Hydroxyoctanoyl-CoA. (S)-3-Hydroxyoctanoyl-CoA <=> trans-Oct-2-enoyl-CoA + H2O (R04746, EC 4.2.1.17). Catalysed by enoyl-CoA hydratase: 100377615; enoyl-CoA hydratase / long-chain 3-hydroxyacyl-CoA dehydrogenase: HADHA.
Step 19: (S)-3-Hydroxyoctanoyl-CoA <=> 3-Oxooctanoyl-CoA. (S)-3-Hydroxyoctanoyl-CoA + NAD+ <=> 3-Oxooctanoyl-CoA + NADH + H+ (R04745, EC 1.1.1.211, 1.1.1.35). Catalysed by 3-hydroxyacyl-CoA dehydrogenase: 100374558, 102802639; enoyl-CoA hydratase / long-chain 3-hydroxyacyl-CoA dehydrogenase: HADHA.
Step 20: 3-Oxooctanoyl-CoA <=> Hexanoyl-CoA + Acetyl-CoA. Hexanoyl-CoA + Acetyl-CoA <=> CoA + 3-Oxooctanoyl-CoA (R04747, EC 2.3.1.16). Catalysed by acetyl-CoA acyltransferase 2: 100367814; acetyl-CoA acyltransferase 1: 100372855.
Step 21: Hexanoyl-CoA => trans-Hex-2-enoyl-CoA. Hexanoyl-CoA + FAD <=> trans-Hex-2-enoyl-CoA + FADH2 (R04751, EC 1.3.3.6, 1.3.8.1, 1.3.8.5, 1.3.8.7, 1.3.8.8). Catalysed by acyl-CoA oxidase: 100367747, 100372260, 100375404, 100376559, 100376959, 102806573, 102807713; butyryl-CoA dehydrogenase: 100372351; acyl-CoA dehydrogenase: 100368424, 100369789, 100372993; long-chain-acyl-CoA dehydrogenase: 100375371; short-chain 2-methylacyl-CoA dehydrogenase: 100378591.
Step 22: trans-Hex-2-enoyl-CoA <=> (S)-Hydroxyhexanoyl-CoA. (S)-Hydroxyhexanoyl-CoA <=> trans-Hex-2-enoyl-CoA + H2O (R04749, EC 4.2.1.17). Catalysed by enoyl-CoA hydratase: 100377615; enoyl-CoA hydratase / long-chain 3-hydroxyacyl-CoA dehydrogenase: HADHA.
Step 23: (S)-Hydroxyhexanoyl-CoA <=> 3-Oxohexanoyl-CoA. (S)-Hydroxyhexanoyl-CoA + NAD+ <=> 3-Oxohexanoyl-CoA + NADH + H+ (R04748, EC 1.1.1.211, 1.1.1.35). Catalysed by 3-hydroxyacyl-CoA dehydrogenase: 100374558, 102802639; enoyl-CoA hydratase / long-chain 3-hydroxyacyl-CoA dehydrogenase: HADHA.
Step 24: 3-Oxohexanoyl-CoA <=> Butanoyl-CoA + Acetyl-CoA. Acetyl-CoA + Butanoyl-CoA <=> CoA + 3-Oxohexanoyl-CoA (R01177, EC 2.3.1.16, 2.3.1.9). Catalysed by acetyl-CoA C-acetyltransferase: 100367710, 100375420; acetyl-CoA acyltransferase 2: 100367814; acetyl-CoA acyltransferase 1: 100372855.
Step 25: Butanoyl-CoA <=> Crotonoyl-CoA. Butanoyl-CoA + FAD <=> FADH2 + Crotonoyl-CoA (R01175, EC 1.3.3.6, 1.3.8.1, 1.3.8.7). Catalysed by acyl-CoA oxidase: 100367747, 100372260, 100375404, 100376559, 100376959, 102806573, 102807713; butyryl-CoA dehydrogenase: 100372351; acyl-CoA dehydrogenase: 100368424, 100369789, 100372993; short-chain 2-methylacyl-CoA dehydrogenase: 100378591.
Step 26: Crotonoyl-CoA <=> (S)-3-Hydroxybutanoyl-CoA. (S)-3-Hydroxybutanoyl-CoA <=> Crotonoyl-CoA + H2O (R03026, EC 4.2.1.17). Catalysed by enoyl-CoA hydratase: 100377615; enoyl-CoA hydratase / long-chain 3-hydroxyacyl-CoA dehydrogenase: HADHA.
Step 27: (S)-3-Hydroxybutanoyl-CoA <=> Acetoacetyl-CoA. (S)-3-Hydroxybutanoyl-CoA + NAD+ <=> Acetoacetyl-CoA + NADH + H+ (R01975, EC 1.1.1.35). Catalysed by 3-hydroxyacyl-CoA dehydrogenase: 100374558, 102802639.
Step 28: Acetoacetyl-CoA <=> Acetyl-CoA. 2 Acetyl-CoA <=> CoA + Acetoacetyl-CoA (R00238, EC 2.3.1.16, 2.3.1.9). Catalysed by acetyl-CoA C-acetyltransferase: 100367710, 100375420; acetyl-CoA acyltransferase 2: 100367814; acetyl-CoA acyltransferase 1: 100372855.

## Fatty acid elongation in mitochondria (module M00085, complete in this genome)
Step 1: Acyl-CoA + Acetyl-CoA => 3-Oxoacyl-CoA. Acyl-CoA + Acetyl-CoA <=> CoA + 3-Oxoacyl-CoA (R00391, EC 2.3.1.16). Catalysed by acetyl-CoA acyltransferase 2: 100367814.
Step 2: 3-Oxoacyl-CoA => (3S)-3-Hydroxyacyl-CoA. (3S)-3-Hydroxyacyl-CoA + NAD+ <=> 3-Oxoacyl-CoA + NADH + H+ (R01778, EC 1.1.1.211, 1.1.1.35). Catalysed by 3-hydroxyacyl-CoA dehydrogenase: 100374558, 102802639; enoyl-CoA hydratase / long-chain 3-hydroxyacyl-CoA dehydrogenase: HADHA.
Step 3: (3S)-3-Hydroxyacyl-CoA => trans-2,3-Dehydroacyl-CoA. (3S)-3-Hydroxyacyl-CoA <=> trans-2,3-Dehydroacyl-CoA + H2O (R02685, EC 4.2.1.17). Catalysed by enoyl-CoA hydratase: 100377615; enoyl-CoA hydratase / long-chain 3-hydroxyacyl-CoA dehydrogenase: HADHA.
Step 4: trans-2,3-Dehydroacyl-CoA => Acyl-CoA. Acyl-CoA + NADP+ <=> trans-2,3-Dehydroacyl-CoA + NADPH + H+ (R07162, EC 1.3.1.38). Catalysed by mitochondrial enoyl-[acyl-carrier protein] reductase / trans-2-enoyl-CoA reductase: 100371192, 102803511.
Step 5: From the substrate of step 1: Butanoyl-CoA + Acetyl-CoA <=> 3-Oxohexanoyl-CoA. Reaction R01177 (100367710, 100375420, 100367814, 100372855), as in step 24 of module M00087.
Step 6: 3-Oxohexanoyl-CoA <=> (S)-Hydroxyhexanoyl-CoA. Reaction R04748 (100374558, 102802639, HADHA), as in step 23 of module M00087.
Step 7: (S)-Hydroxyhexanoyl-CoA <=> trans-Hex-2-enoyl-CoA. Reaction R04749 (100377615, HADHA), as in step 22 of module M00087.
Step 8: trans-Hex-2-enoyl-CoA => Hexanoyl-CoA. trans-Hex-2-enoyl-CoA + NADPH + H+ <=> Hexanoyl-CoA + NADP+ (R06985, EC 1.3.1.38). Catalysed by mitochondrial enoyl-[acyl-carrier protein] reductase / trans-2-enoyl-CoA reductase: 100371192, 102803511.
Step 9: Hexanoyl-CoA + Acetyl-CoA <=> 3-Oxooctanoyl-CoA. Reaction R04747 (100367814, 100372855), as in step 20 of module M00087.
Step 10: 3-Oxooctanoyl-CoA <=> (S)-3-Hydroxyoctanoyl-CoA. Reaction R04745 (100374558, 102802639, HADHA), as in step 19 of module M00087.
Step 11: (S)-3-Hydroxyoctanoyl-CoA <=> trans-Oct-2-enoyl-CoA. Reaction R04746 (100377615, HADHA), as in step 18 of module M00087.
Step 12: trans-Oct-2-enoyl-CoA => Octanoyl-CoA. Octanoyl-CoA + NADP+ <=> trans-Oct-2-enoyl-CoA + NADPH + H+ (R03776, EC 1.3.1.38). Catalysed by mitochondrial enoyl-[acyl-carrier protein] reductase / trans-2-enoyl-CoA reductase: 100371192, 102803511.
Step 13: Octanoyl-CoA + Acetyl-CoA <=> 3-Oxodecanoyl-CoA. Reaction R03778 (100367814, 100372855), as in step 16 of module M00087.
Step 14: 3-Oxodecanoyl-CoA <=> (S)-Hydroxydecanoyl-CoA. Reaction R04743 (100374558, 102802639, HADHA), as in step 15 of module M00087.
Step 15: (S)-Hydroxydecanoyl-CoA <=> trans-Dec-2-enoyl-CoA. Reaction R04744 (100377615, HADHA), as in step 14 of module M00087.
Step 16: trans-Dec-2-enoyl-CoA => Decanoyl-CoA. Decanoyl-CoA + NADP+ <=> trans-Dec-2-enoyl-CoA + NADPH + H+ (R04753, EC 1.3.1.38). Catalysed by mitochondrial enoyl-[acyl-carrier protein] reductase / trans-2-enoyl-CoA reductase: 100371192, 102803511.
Step 17: Decanoyl-CoA + Acetyl-CoA <=> 3-Oxododecanoyl-CoA. Reaction R04742 (100367814, 100372855), as in step 12 of module M00087.
Step 18: 3-Oxododecanoyl-CoA <=> (S)-3-Hydroxydodecanoyl-CoA. Reaction R04741 (100374558, 102802639, HADHA), as in step 11 of module M00087.
Step 19: (S)-3-Hydroxydodecanoyl-CoA <=> 2-trans-Dodecenoyl-CoA. Reaction R04170 (100377615, HADHA), as in step 10 of module M00087.
Step 20: 2-trans-Dodecenoyl-CoA => Lauroyl-CoA. Lauroyl-CoA + NADP+ <=> 2-trans-Dodecenoyl-CoA + NADPH + H+ (R03856, EC 1.3.1.38). Catalysed by mitochondrial enoyl-[acyl-carrier protein] reductase / trans-2-enoyl-CoA reductase: 100371192, 102803511.
Step 21: Lauroyl-CoA + Acetyl-CoA <=> 3-Oxotetradecanoyl-CoA. Reaction R03858 (100367814, 100372855), as in step 8 of module M00087.
Step 22: 3-Oxotetradecanoyl-CoA <=> (S)-3-Hydroxytetradecanoyl-CoA. Reaction R04739 (100374558, 102802639, HADHA), as in step 7 of module M00087.
Step 23: (S)-3-Hydroxytetradecanoyl-CoA <=> trans-Tetradec-2-enoyl-CoA. Reaction R04740 (100377615, HADHA), as in step 6 of module M00087.
Step 24: trans-Tetradec-2-enoyl-CoA => Tetradecanoyl-CoA. Tetradecanoyl-CoA + NADP+ <=> trans-Tetradec-2-enoyl-CoA + NADPH + H+ (R03989, EC 1.3.1.38). Catalysed by mitochondrial enoyl-[acyl-carrier protein] reductase / trans-2-enoyl-CoA reductase: 100371192, 102803511.
Step 25: Tetradecanoyl-CoA + Acetyl-CoA <=> 3-Oxopalmitoyl-CoA. Reaction R03991 (100367814, 100372855), as in step 4 of module M00087.
Step 26: 3-Oxopalmitoyl-CoA <=> (S)-3-Hydroxyhexadecanoyl-CoA. Reaction R04737 (100374558, 102802639, HADHA), as in step 3 of module M00087.
Step 27: (S)-3-Hydroxyhexadecanoyl-CoA <=> trans-Hexadec-2-enoyl-CoA. Reaction R04738 (100377615, HADHA), as in step 2 of module M00087.
Step 28: trans-Hexadec-2-enoyl-CoA => Palmitoyl-CoA. Palmitoyl-CoA + NADP+ <=> trans-Hexadec-2-enoyl-CoA + NADPH + H+ (R01278, EC 1.3.1.38). Catalysed by mitochondrial enoyl-[acyl-carrier protein] reductase / trans-2-enoyl-CoA reductase: 100371192, 102803511.

## beta-Oxidation, peroxisome, VLCFA (module M00861, partly present)
Step 1: (6Z,9Z,12Z,15Z,18Z,21Z)-Tetracosahexaenoyl-CoA => (2E,6Z,9Z,12Z,15Z,18Z,21Z)-Tetracosaheptaenoyl-CoA. (6Z,9Z,12Z,15Z,18Z,21Z)-Tetracosahexaenoyl-CoA + Oxygen <=> (2E,6Z,9Z,12Z,15Z,18Z,21Z)-Tetracosaheptaenoyl-CoA + Hydrogen peroxide (R07934, EC 1.3.3.6). Catalysed by acyl-CoA oxidase: 100367747, 100372260, 100375404, 100376559, 100376959, 102806573, 102807713.
Step 2: (2E,6Z,9Z,12Z,15Z,18Z,21Z)-Tetracosaheptaenoyl-CoA => (3R,6Z,9Z,12Z,15Z,18Z,21Z)-3-Hydroxytetracosahexaenoyl-CoA. Reaction R07935. No gene is listed for this step.
Step 3: (3R,6Z,9Z,12Z,15Z,18Z,21Z)-3-Hydroxytetracosahexaenoyl-CoA => (6Z,9Z,12Z,15Z,18Z,21Z)-3-Oxotetracosahexaenoyl-CoA. Reaction R07936. No gene is listed for this step.
Step 4: (6Z,9Z,12Z,15Z,18Z,21Z)-3-Oxotetracosahexaenoyl-CoA => (4Z,7Z,10Z,13Z,16Z,19Z)-Docosahexaenoyl-CoA. (4Z,7Z,10Z,13Z,16Z,19Z)-Docosahexaenoyl-CoA + Acetyl-CoA <=> CoA + (6Z,9Z,12Z,15Z,18Z,21Z)-3-Oxotetracosahexaenoyl-CoA (R07937, EC 2.3.1.16, 2.3.1.176). Catalysed by acetyl-CoA acyltransferase 1: 100372855; sterol carrier protein 2: SCP2 (100368127), 100368276.
Step 5: New starting compound: (6Z,9Z,12Z,15Z,18Z)-Tetracosapentaenoyl-CoA => (2E,6Z,9Z,12Z,15Z,18Z)-Tetracosahexaenoyl-CoA. (6Z,9Z,12Z,15Z,18Z)-Tetracosapentaenoyl-CoA + Oxygen <=> (2E,6Z,9Z,12Z,15Z,18Z)-Tetracosahexaenoyl-CoA + Hydrogen peroxide (R07950, EC 1.3.3.6). Catalysed by acyl-CoA oxidase: 100367747, 100372260, 100375404, 100376559, 100376959, 102806573, 102807713.
Step 6: (2E,6Z,9Z,12Z,15Z,18Z)-Tetracosahexaenoyl-CoA => (3R,6Z,9Z,12Z,15Z,18Z)-3-Hydroxytetracosapentaenoyl-CoA. Reaction R07951. No gene is listed for this step.
Step 7: (3R,6Z,9Z,12Z,15Z,18Z)-3-Hydroxytetracosapentaenoyl-CoA => (6Z,9Z,12Z,15Z,18Z)-3-Oxotetracosapentaenoyl-CoA. Reaction R07952. No gene is listed for this step.
Step 8: (6Z,9Z,12Z,15Z,18Z)-3-Oxotetracosapentaenoyl-CoA => (4Z,7Z,10Z,13Z,16Z)-Docosapentaenoyl-CoA. (4Z,7Z,10Z,13Z,16Z)-Docosapentaenoyl-CoA + Acetyl-CoA <=> CoA + (6Z,9Z,12Z,15Z,18Z)-3-Oxotetracosapentaenoyl-CoA (R07953, EC 2.3.1.16, 2.3.1.176). Catalysed by acetyl-CoA acyltransferase 1: 100372855; sterol carrier protein 2: SCP2, 100368276.

## Fatty acid biosynthesis, initiation (module M00082, partly present)
Step 1: Acetyl-CoA => Malonyl-CoA. Reaction R00742. No gene is listed for this step.
Step 2: Malonyl-CoA => Malonyl-[acyl-carrier protein]. Malonyl-CoA + Acyl-carrier protein <=> CoA + Malonyl-[acyl-carrier protein] (R01626, EC 2.3.1.39, 2.3.1.85). Catalysed by [acyl-carrier-protein] S-malonyltransferase: 100366955; fatty acid synthase, animal type: 100369299, 100369443, 100370573, 100374692, 100376755, 102807132.
Step 3: From the substrate of step 1: Acetyl-CoA => Acetyl-[acyl-carrier protein]. Acetyl-CoA + Acyl-carrier protein <=> CoA + Acetyl-[acyl-carrier protein] (R01624, EC 2.3.1.85). Catalysed by fatty acid synthase, animal type: 100369299, 100369443, 100370573, 100374692, 100376755, 102807132.
Step 4: Acetyl-[acyl-carrier protein] + Malonyl-[acyl-carrier protein] => Acetoacetyl-[acp]. Reaction R04355 (100369299, 100369443, 100370573, 100374692, 100376755, 102807132, 100374758), as in step 1 of module M00083.

## Further reactions
  Hexadecanoic acid => Palmitoyl-CoA. ATP + Hexadecanoic acid + CoA <=> AMP + Palmitoyl-CoA + Diphosphate (R01280, EC 6.2.1.3). Catalysed by long-chain-fatty-acid---CoA ligase: 100368901, 100373068, 102808341; long-chain-fatty-acid---CoA ligase: 100372454.
  Hexadecanoyl-[acp] => Hexadecanoic acid. Hexadecanoyl-[acp] + H2O <=> Acyl-carrier protein + Hexadecanoic acid (R01706, EC 2.3.1.85). Catalysed by fatty acid synthase, animal type: 100369299, 100369443, 100370573, 100374692, 100376755, 102807132.
  Hexadecanoyl-[acp] => 3-Oxostearoyl-[acp]. Hexadecanoyl-[acp] + Malonyl-[acyl-carrier protein] <=> 3-Oxostearoyl-[acp] + Acyl-carrier protein + CO2 (R07762, EC 2.3.1.179, 2.3.1.199). Catalysed by 3-oxoacyl-[acyl-carrier-protein] synthase II: 100374758; elongation of very long chain fatty acids protein 6: 100367727, 100372396, 100372544, 100374419, 100375348, 100375448, 100375500, 100375598, 102807262.
  Palmitoyl-CoA => Hexadecanoic acid. Palmitoyl-CoA + H2O <=> CoA + Hexadecanoic acid (R01274, EC 3.1.2.22). Catalysed by palmitoyl-protein thioesterase: 100374568, 102803818.
  Palmitoyl-CoA => 3-Oxostearoyl-CoA. Malonyl-CoA + Palmitoyl-CoA <=> 3-Oxostearoyl-CoA + CoA + CO2 (R07758, EC 2.3.1.199). Catalysed by elongation of very long chain fatty acids protein 6: 100367727, 100372396, 100372544, 100374419, 100375348, 100375448, 100375500, 100375598, 102807262.
  3-Oxostearoyl-CoA => 3-Hydroxyoctadecanoyl-CoA. 3-Oxostearoyl-CoA + NADPH + H+ <=> 3-Hydroxyoctadecanoyl-CoA + NADP+ (R07759, EC 1.1.1.330). Catalysed by 17beta-estradiol 17-dehydrogenase / very-long-chain 3-oxoacyl-CoA reductase: 100371403, 100371561, 100371713, 102803489, 102803605, 102803997.
  3-Hydroxyoctadecanoyl-CoA => (2E)-Octadecenoyl-CoA. 3-Hydroxyoctadecanoyl-CoA <=> (2E)-Octadecenoyl-CoA + H2O (R07760, EC 4.2.1.134). Catalysed by very-long-chain (3R)-3-hydroxyacyl-CoA dehydratase: 100370601, 100376136.
  (2E)-Octadecenoyl-CoA => Stearoyl-CoA. (2E)-Octadecenoyl-CoA + NADPH + H+ <=> Stearoyl-CoA + NADP+ (R07761, EC 1.3.1.93). Catalysed by very-long-chain enoyl-CoA reductase: 100372208.
  Links Stearoyl-CoA and Oleoyl-CoA. Stearoyl-CoA + 2 Ferrocytochrome b5 + Oxygen + 2 H+ <=> Oleoyl-CoA + 2 Ferricytochrome b5 + 2 H2O (R02222, EC 1.14.19.1). Catalysed by stearoyl-CoA desaturase (Delta-9 desaturase): 100376944.
  Linoleoyl-CoA => gamma-Linolenoyl-CoA. Linoleoyl-CoA + 2 Ferrocytochrome b5 + Oxygen + 2 H+ <=> gamma-Linolenoyl-CoA + 2 Ferricytochrome b5 + 2 H2O (R03814, EC 1.14.19.3). Catalysed by acyl-CoA 6-desaturase (Delta-6 desaturase): 100373185, 100377526.
  (9Z,12Z,15Z)-Octadecatrienoyl-CoA => (6Z,9Z,12Z,15Z)-Octadecatetraenoyl-CoA. (9Z,12Z,15Z)-Octadecatrienoyl-CoA + 2 Ferrocytochrome b5 + Oxygen + 2 H+ <=> (6Z,9Z,12Z,15Z)-Octadecatetraenoyl-CoA + 2 Ferricytochrome b5 + 2 H2O (R07933, EC 1.14.19.3). Catalysed by acyl-CoA 6-desaturase (Delta-6 desaturase): 100373185, 100377526.
  Oleoyl-CoA => (6Z,9Z)-Octadecadienoyl-CoA. Oleoyl-CoA + 2 Ferrocytochrome b5 + Oxygen + 2 H+ <=> (6Z,9Z)-Octadecadienoyl-CoA + 2 Ferricytochrome b5 + 2 H2O (R12167, EC 1.14.19.3). Catalysed by acyl-CoA 6-desaturase (Delta-6 desaturase): 100373185, 100377526.
  L-Palmitoylcarnitine => Palmitoyl-CoA. Palmitoyl-CoA + L-Carnitine <=> CoA + L-Palmitoylcarnitine (R01923, EC 2.3.1.21). Catalysed by carnitine O-palmitoyltransferase 1, liver isoform: CPT1B (100373220), 102803200; carnitine O-palmitoyltransferase 2: 100367583.
  (9Z,12Z,15Z,18Z,21Z)-Tetracosapentaenoyl-CoA => (6Z,9Z,12Z,15Z,18Z,21Z)-Tetracosahexaenoyl-CoA. (9Z,12Z,15Z,18Z,21Z)-Tetracosapentaenoyl-CoA + 2 Ferrocytochrome b5 + Oxygen + 2 H+ <=> (6Z,9Z,12Z,15Z,18Z,21Z)-Tetracosahexaenoyl-CoA + 2 Ferricytochrome b5 + 2 H2O (R11110, EC 1.14.19.3). Catalysed by acyl-CoA 6-desaturase (Delta-6 desaturase): 100373185, 100377526.
  (9Z,12Z,15Z,18Z)-Tetracosatetraenoyl-CoA => (6Z,9Z,12Z,15Z,18Z)-Tetracosapentaenoyl-CoA. (9Z,12Z,15Z,18Z)-Tetracosatetraenoyl-CoA + 2 Ferrocytochrome b5 + Oxygen + 2 H+ <=> (6Z,9Z,12Z,15Z,18Z)-Tetracosapentaenoyl-CoA + 2 Ferricytochrome b5 + 2 H2O (R11111, EC 1.14.19.3). Catalysed by acyl-CoA 6-desaturase (Delta-6 desaturase): 100373185, 100377526.
  Icosenoyl-CoA => (8Z,11Z)-Icosadienoyl-CoA. Icosenoyl-CoA + 2 Ferrocytochrome b5 + Oxygen + 2 H+ <=> (8Z,11Z)-Icosadienoyl-CoA + 2 Ferricytochrome b5 + 2 H2O (R12168, EC 1.14.19.3). Catalysed by acyl-CoA 6-desaturase (Delta-6 desaturase): 100373185, 100377526.
  (11Z,14Z,17Z)-Icosatrienoyl-CoA => (8Z,11Z,14Z,17Z)-Icosatetraenoyl-CoA. (11Z,14Z,17Z)-Icosatrienoyl-CoA + 2 Ferrocytochrome b5 + Oxygen + 2 H+ <=> (8Z,11Z,14Z,17Z)-Icosatetraenoyl-CoA + 2 Ferricytochrome b5 + 2 H2O (R12170, EC 1.14.19.3). Catalysed by acyl-CoA 6-desaturase (Delta-6 desaturase): 100373185, 100377526.
  (11Z,14Z)-Icosadienoyl-CoA => 8,11,14-Eicosatrienoyl-CoA. (11Z,14Z)-Icosadienoyl-CoA + 2 Ferrocytochrome b5 + Oxygen + 2 H+ <=> 8,11,14-Eicosatrienoyl-CoA + 2 Ferricytochrome b5 + 2 H2O (R12171, EC 1.14.19.3). Catalysed by acyl-CoA 6-desaturase (Delta-6 desaturase): 100373185, 100377526.
  Malonate => Malonyl-CoA. ATP + Malonate + CoA <=> AMP + Diphosphate + Malonyl-CoA (R12300, EC 6.2.1.76, 6.2.1.-). Catalysed by malonyl-CoA/methylmalonyl-CoA synthetase: 102806707, 102808696.

## Other genes on the map
  100367881: elongation of very long chain fatty acids protein 5-like [K10244; EC 2.3.1.199]
  100373013: elongation of very long chain fatty acids protein 4-like [K10249; EC 2.3.1.199]
  100375515: elongation of very long chain fatty acids protein 4-like [K10249; EC 2.3.1.199]
  100377822: elongation of very long chain fatty acids protein 4-like [K10249; EC 2.3.1.199]
  100372590: elongation of very long chain fatty acids protein 7-like [K10250; EC 2.3.1.199]
  100371512: estradiol 17 beta-dehydrogenase 8-like [K13370; EC 1.1.1.62, 1.1.1.239]

## Modules complete in this genome
  beta-Oxidation, acyl-CoA synthesis (M00086)
  Fatty acid elongation in endoplasmic reticulum (M00415)
  Fatty acid biosynthesis, elongation (M00083)
  Fatty acid elongation in mitochondria (M00085)
  beta-Oxidation (M00087)
